# Biosynthesis of secondary metabolites - Pseudomonas orientalis (part 2 of 2)
KEGG pathway poi01110
Organism: Pseudomonas orientalis (Prokaryotes > Bacteria > other Gammaproteobacteria > Pseudomonas)
Projected from a reference pathway through KEGG orthologs, so not all of it need apply to this organism.
Only part of this genome's gene assignments is listed here.

## Further reactions
* cis-beta-D-Glucosyl-2-hydroxycinnamate <=> cis-2-Hydroxycinnamate. cis-beta-D-Glucosyl-2-hydroxycinnamate + H2O <=> cis-2-Hydroxycinnamate + D-Glucose (R04998, EC 3.2.1.21). Catalysed by beta-glucosidase: BOP93_16630.
* Acetaldehyde <=> Acetate. Acetaldehyde + NADP+ + H2O <=> Acetate + NADPH + H+ (R00711, EC 1.2.1.-). Catalysed by aldehyde dehydrogenase: BOP93_22935.
* Malonyl-CoA <=> Dodecanoyl-[acyl-carrier protein]. Malonyl-CoA + Acetyl-CoA <=> Dodecanoyl-[acyl-carrier protein] (R11671). Catalysed by 3-oxoacyl-[acyl-carrier protein] reductase: BOP93_01955, BOP93_03080, BOP93_05170, BOP93_05175.
* 4-Hydroxybenzoyl-CoA <=> 4-Hydroxybenzoate. 4-Hydroxybenzoyl-CoA + H2O <=> 4-Hydroxybenzoate + CoA (R01301, EC 3.1.2.23). Catalysed by 4-hydroxybenzoyl-CoA thioesterase: BOP93_20580.
* L-Aspartate <=> Oxaloacetate. L-Aspartate + 2-Oxoglutarate <=> Oxaloacetate + L-Glutamate (R00355, EC 2.6.1.1). Catalysed by aspartate aminotransferase: BOP93_18355.
* Pyruvate <=> Acetyl-CoA. Pyruvate + CoA + NAD+ <=> Acetyl-CoA + CO2 + NADH + H+ (R00209, EC 1.2.1.104). Catalysed by pyruvate dehydrogenase E1 component: BOP93_02145, BOP93_16095; dihydrolipoyl dehydrogenase: BOP93_08525.
* L-Tyrosine <=> 3-(4-Hydroxyphenyl)pyruvate. L-Tyrosine + 2-Oxoglutarate <=> 3-(4-Hydroxyphenyl)pyruvate + L-Glutamate (R00734, EC 2.6.1.1, 2.6.1.9). Catalysed by aspartate aminotransferase: BOP93_18355; histidinol-phosphate aminotransferase: BOP93_04305, BOP93_21570.
* Isochorismate <=> (2S,3S)-2,3-Dihydro-2,3-dihydroxybenzoate. Isochorismate + H2O <=> (2S,3S)-2,3-Dihydro-2,3-dihydroxybenzoate + Pyruvate (R03037, EC 3.3.2.1). Catalysed by bifunctional isochorismate lyase / aryl carrier protein: BOP93_20480.
* 2,3-Dihydroxybenzoate <=> Enterochelin. 6 ATP + 3 2,3-Dihydroxybenzoate + 3 L-Serine <=> Enterochelin + 6 AMP + 6 Diphosphate (R07644, EC 6.3.2.14). Catalysed by bifunctional isochorismate lyase / aryl carrier protein: BOP93_20480.
* L-Valine <=> 3-Methyl-2-oxobutanoic acid. L-Valine + Pyruvate <=> 3-Methyl-2-oxobutanoic acid + L-Alanine (R01215, EC 2.6.1.66). Catalysed by alanine-synthesizing transaminase: BOP93_08210.
* L-Valine <=> 3-Methyl-2-oxobutanoic acid. L-Valine + H2O + NAD+ <=> 3-Methyl-2-oxobutanoic acid + Ammonia + NADH + H+ (R01434, EC 1.4.1.9). Catalysed by leucine dehydrogenase: BOP93_04930.
* L-Isoleucine <=> (S)-3-Methyl-2-oxopentanoic acid. L-Isoleucine + NAD+ + H2O <=> (S)-3-Methyl-2-oxopentanoic acid + Ammonia + NADH + H+ (R02196, EC 1.4.1.9). Catalysed by leucine dehydrogenase: BOP93_04930.
* 2-Oxoglutarate <=> Succinyl-CoA. 2-Oxoglutarate + CoA + NAD+ <=> Succinyl-CoA + CO2 + NADH + H+ (R08549, EC 1.2.1.105). Catalysed by dihydrolipoyl dehydrogenase: BOP93_08525.
* L-Glutamate <=> 2-Oxoglutarate. 2 L-Glutamate + NADP+ <=> L-Glutamine + 2-Oxoglutarate + NADPH + H+ (R00114, EC 1.4.1.13). Catalysed by glutamate synthase (NADPH) large chain: BOP93_01915.
* L-Glutamate <=> N-Acetyl-L-glutamate. Acetyl-CoA + L-Glutamate <=> CoA + N-Acetyl-L-glutamate (R00259, EC 2.3.1.1). Catalysed by glutamate N-acetyltransferase / amino-acid N-acetyltransferase: BOP93_20675; amino-acid N-acetyltransferase: BOP93_24995.
* N-Acetyl-L-glutamate <=> N-Acetyl-L-glutamate 5-phosphate. ATP + N-Acetyl-L-glutamate <=> ADP + N-Acetyl-L-glutamate 5-phosphate (R02649, EC 2.7.2.8). Catalysed by acetylglutamate kinase: BOP93_25605.
* L-Glutamate + L-Aspartate 4-semialdehyde <=> 2-Oxoglutarate + L-2,4-Diaminobutanoate (R06977, EC 2.6.1.76). Catalysed by diaminobutyrate-2-oxoglutarate transaminase: BOP93_17980.
* Protoporphyrin <=> Magnesium protoporphyrin. ATP + Protoporphyrin + Magnesium cation + H2O <=> ADP + Orthophosphate + Magnesium protoporphyrin + 2 H+ (R03877, EC 6.6.1.1). Catalysed by magnesium chelatase subunit I: BOP93_14095.
* Heme <=> Heme O. Heme + H2O + trans,trans-Farnesyl diphosphate <=> Heme O + Diphosphate (R07411, EC 2.5.1.141). Catalysed by heme o synthase: BOP93_09740.
* 3-Phospho-D-glycerate <=> 3-Phosphonooxypyruvate. 3-Phospho-D-glycerate + NAD+ <=> 3-Phosphonooxypyruvate + NADH + H+ (R01513, EC 1.1.1.95). Catalysed by D-3-phosphoglycerate dehydrogenase / 2-oxoglutarate reductase: BOP93_24855.
* L-Serine <=> Pyruvate. L-Serine <=> Pyruvate + Ammonia (R00220, EC 4.3.1.19). Catalysed by threonine dehydratase: BOP93_24825.
* L-Serine <=> O-Phospho-L-serine. O-Phospho-L-serine + H2O <=> L-Serine + Orthophosphate (R00582, EC 3.1.3.3). Catalysed by phosphoserine / homoserine phosphotransferase: BOP93_19235.
* D-Glycerate <=> 2-Phospho-D-glycerate. D-Glycerate + ATP <=> 2-Phospho-D-glycerate + ADP (R08572, EC 2.7.1.165). Catalysed by glycerate 2-kinase: BOP93_12670.
* 2-Phospho-D-glycerate <=> 3-Phospho-D-glycerate (R01518, EC 5.4.2.12). Catalysed by 2,3-bisphosphoglycerate-independent phosphoglycerate mutase: BOP93_01550.
* Ammonia <=> Carbamoyl phosphate. ATP + Ammonia + HCO3- <=> ADP + Carbamoyl phosphate + H2O (R00150, EC 2.7.2.2). Catalysed by carbamate kinase: BOP93_20395.
* Ammonia <=> L-Glutamine. L-Glutamine + H2O <=> L-Glutamate + Ammonia (R00256, EC 3.5.1.2, 3.5.1.38, 6.3.5.5). Catalysed by glutaminase: BOP93_14555; carbamoyl-phosphate synthase large subunit: BOP93_22235; carbamoyl-phosphate synthase small subunit: BOP93_22240; glutamin-(asparagin-)ase: BOP93_16805.
* L-Proline <=> (S)-1-Pyrroline-5-carboxylate. L-Proline + Quinone <=> (S)-1-Pyrroline-5-carboxylate + Hydroquinone (R01253, EC 1.5.5.2). Catalysed by RHH-type transcriptional regulator, proline utilization regulon repressor / proline dehydrogenase / delta 1-pyrroline-5-carboxylate dehydrogenase: putA (BOP93_02105).
* ATP + Glycerol <=> ADP + sn-Glycerol 3-phosphate (R00847, EC 2.7.1.30). Catalysed by glycerol kinase: BOP93_05485.
* CDP-diacylglycerol <=> Phosphatidylserine. CDP-diacylglycerol + L-Serine <=> CMP + Phosphatidylserine (R01800, EC 2.7.8.8). Catalysed by CDP-diacylglycerol---serine O-phosphatidyltransferase: pssA (BOP93_11770); CDP-diacylglycerol---serine O-phosphatidyltransferase: BOP93_22005.
* Phosphatidylserine <=> Phosphatidylethanolamine. Phosphatidylserine <=> Phosphatidylethanolamine + CO2 (R02055, EC 4.1.1.65). Catalysed by phosphatidylserine decarboxylase: BOP93_02345.
* Phosphatidate <=> CDP-diacylglycerol. CTP + Phosphatidate <=> Diphosphate + CDP-diacylglycerol (R01799, EC 2.7.7.41). Catalysed by phosphatidate cytidylyltransferase: BOP93_06110, BOP93_26220.
* CDP-diacylglycerol <=> Phosphatidylcholine. CDP-diacylglycerol + Choline <=> CMP + Phosphatidylcholine (R05794, EC 2.7.8.24). Catalysed by phosphatidylcholine synthase: BOP93_13765.
* Phosphatidate <=> 1-Acyl-sn-glycerol 3-phosphate. Phosphatidate + CoA <=> 1-Acyl-sn-glycerol 3-phosphate + Acyl-CoA (R02241, EC 2.3.1.51). Catalysed by 1-acyl-sn-glycerol-3-phosphate acyltransferase: BOP93_00040, BOP93_19315.
* 1,2-Diacyl-sn-glycerol <=> Phosphatidate. ATP + 1,2-Diacyl-sn-glycerol <=> ADP + Phosphatidate (R02240, EC 2.7.1.107). Catalysed by diacylglycerol kinase (ATP): BOP93_05770.
* N-Acetyl-L-glutamate 5-semialdehyde <=> N-Acetyl-L-glutamate 5-phosphate. N-Acetyl-L-glutamate 5-semialdehyde + Orthophosphate + NADP+ <=> N-Acetyl-L-glutamate 5-phosphate + NADPH + H+ (R03443, EC 1.2.1.38). Catalysed by N-acetyl-gamma-glutamyl-phosphate reductase: BOP93_23500.
* sn-Glycerol 3-phosphate <=> Glycerone phosphate. sn-Glycerol 3-phosphate + NAD+ <=> Glycerone phosphate + NADH + H+ (R00842, EC 1.1.1.94). Catalysed by glycerol-3-phosphate dehydrogenase (NAD(P)+): BOP93_08615.
* sn-Glycerol 3-phosphate <=> Glycerone phosphate. sn-Glycerol 3-phosphate + NADP+ <=> Glycerone phosphate + NADPH + H+ (R00844, EC 1.1.1.94). Catalysed by glycerol-3-phosphate dehydrogenase (NAD(P)+): BOP93_08615.
* sn-Glycerol 3-phosphate <=> Glycerone phosphate. sn-Glycerol 3-phosphate + FAD <=> Glycerone phosphate + FADH2 (R00848, EC 1.1.5.3). Catalysed by glycerol-3-phosphate dehydrogenase: BOP93_05475.
* sn-Glycerol 3-phosphate <=> 1-Acyl-sn-glycerol 3-phosphate. sn-Glycerol 3-phosphate + Acyl-CoA <=> 1-Acyl-sn-glycerol 3-phosphate + CoA (R00851, EC 2.3.1.15). Catalysed by glycerol-3-phosphate O-acyltransferase: BOP93_06005.
* sn-Glycerol 3-phosphate <=> 1-Acyl-sn-glycerol 3-phosphate. Acyl phosphate + sn-Glycerol 3-phosphate <=> 1-Acyl-sn-glycerol 3-phosphate + Orthophosphate (R12241, EC 2.3.1.275). Catalysed by acyl phosphate:glycerol-3-phosphate acyltransferase: BOP93_23705.
* 2-Polyprenyl-6-methoxyphenol <=> 2-Polyprenyl-6-methoxy-1,4-benzoquinone. 2-Polyprenyl-6-methoxyphenol + Oxygen <=> 2-Polyprenyl-6-methoxy-1,4-benzoquinone + H2O (R08773, EC 1.14.13.-). Catalysed by 2-octaprenyl-6-methoxyphenol hydroxylase: BOP93_25075.
* 2-Polyprenyl-6-methoxy-1,4-benzoquinone <=> 2-Polyprenyl-3-methyl-6-methoxy-1,4-benzoquinone. 2-Polyprenyl-6-methoxy-1,4-benzoquinone + S-Adenosyl-L-methionine <=> 2-Polyprenyl-3-methyl-6-methoxy-1,4-benzoquinone + S-Adenosyl-L-homocysteine (R08774). Catalysed by demethylmenaquinone methyltransferase / 2-methoxy-6-polyprenyl-1,4-benzoquinol methylase: BOP93_01790.
* D-Glyceraldehyde 3-phosphate <=> 3-Phospho-D-glyceroyl phosphate. D-Glyceraldehyde 3-phosphate + Orthophosphate + NAD+ <=> 3-Phospho-D-glyceroyl phosphate + NADH + H+ (R01061, EC 1.2.1.12). Catalysed by glyceraldehyde 3-phosphate dehydrogenase (phosphorylating): BOP93_07525.
* 2-Oxoadipate <=> Glutaryl-CoA. 2-Oxoadipate + CoA + NAD+ <=> Glutaryl-CoA + CO2 + NADH + H+ (R01933, EC 1.2.1.-). Catalysed by dihydrolipoyl dehydrogenase: BOP93_08525.
* Glutaryl-CoA <=> Crotonoyl-CoA. Glutaryl-CoA + Electron-transferring flavoprotein <=> Crotonoyl-CoA + Reduced electron-transferring flavoprotein + CO2 (R02488, EC 1.3.8.6). Catalysed by glutaryl-CoA dehydrogenase: BOP93_00555.
* Indole <=> L-Tryptophan. L-Serine + Indole <=> L-Tryptophan + H2O (R00674, EC 4.2.1.20). Catalysed by tryptophan synthase alpha chain: BOP93_00175.
* L-Arginine <=> L-Citrulline. L-Arginine + H2O <=> L-Citrulline + Ammonia (R00552, EC 3.5.3.6). Catalysed by arginine deiminase: BOP93_20385.
* Isocitrate <=> Oxalosuccinate. Isocitrate + NADP+ <=> Oxalosuccinate + NADPH + H+ (R01899, EC 1.1.1.42). Catalysed by isocitrate dehydrogenase: BOP93_15545.
* Oxalosuccinate <=> 2-Oxoglutarate. Oxalosuccinate <=> 2-Oxoglutarate + CO2 (R00268, EC 1.1.1.42). Catalysed by isocitrate dehydrogenase: BOP93_15545.
* (S)-Malate <=> Fumarate. (S)-Malate <=> Fumarate + H2O (R01082, EC 4.2.1.2). Catalysed by fumarate hydratase, class II: aspA (BOP93_04190), BOP93_17660.
* D-Glucose 1-phosphate <=> alpha-D-Glucose 6-phosphate (R00959, EC 5.4.2.2). Catalysed by phosphoglucomutase: BOP93_12050; phosphomannomutase / phosphoglucomutase: BOP93_25600.
* alpha-D-Glucose 6-phosphate <=> beta-D-Glucose 6-phosphate (R02739, EC 5.1.3.15, 5.3.1.9). Catalysed by glucose-6-phosphate 1-epimerase: BOP93_25915; glucose-6-phosphate isomerase: BOP93_22125.
* 6-Phospho-D-gluconate <=> D-Ribulose 5-phosphate. 6-Phospho-D-gluconate + NADP+ <=> D-Ribulose 5-phosphate + CO2 + NADPH + H+ (R01528, EC 1.1.1.44). Catalysed by 6-phosphogluconate dehydrogenase: BOP93_11025.
* 6-Phospho-D-gluconate <=> D-Ribulose 5-phosphate. 6-Phospho-D-gluconate + NAD+ <=> D-Ribulose 5-phosphate + CO2 + NADH + H+ (R10221, EC 1.1.1.343). Catalysed by 6-phosphogluconate dehydrogenase: BOP93_11025.
* alpha-D-Glucose 6-phosphate <=> beta-D-Fructose 6-phosphate (R02740, EC 5.3.1.9). Catalysed by glucose-6-phosphate isomerase: BOP93_22125.
* alpha-D-Glucose 6-phosphate <=> D-Fructose 6-phosphate (R13199, EC 5.3.1.9). Catalysed by glucose-6-phosphate isomerase: BOP93_22125.
* D-Glucose 1-phosphate <=> D-Glucose 6-phosphate (R08639, EC 5.4.2.2). Catalysed by phosphoglucomutase: BOP93_12050; phosphomannomutase / phosphoglucomutase: BOP93_25600.
* D-Glucose 6-phosphate <=> D-Glucose. ATP + D-Glucose <=> ADP + D-Glucose 6-phosphate (R00299, EC 2.7.1.2). Catalysed by glucokinase: BOP93_20830.
* D-Glucose 6-phosphate <=> D-Fructose 6-phosphate (R00771, EC 5.3.1.9). Catalysed by glucose-6-phosphate isomerase: BOP93_22125.
* 1D-myo-Inositol 3-phosphate <=> myo-Inositol. 1D-myo-Inositol 3-phosphate + H2O <=> myo-Inositol + Orthophosphate (R01187, EC 3.1.3.25). Catalysed by myo-inositol-1(or 4)-monophosphatase: BOP93_21365.
* myo-Inositol <=> 2,4,6/3,5-Pentahydroxycyclohexanone. myo-Inositol + NAD+ <=> 2,4,6/3,5-Pentahydroxycyclohexanone + NADH + H+ (R01183, EC 1.1.1.18). Catalysed by myo-inositol 2-dehydrogenase / D-chiro-inositol 1-dehydrogenase: BOP93_10165, BOP93_13905, BOP93_14390.
* Starch <=> D-Glucose 1-phosphate. Starch + Orthophosphate <=> Amylose + D-Glucose 1-phosphate (R02111, EC 2.4.1.1). Catalysed by 4-alpha-glucanotransferase: BOP93_11600.
* L-Homoserine <=> O-Succinyl-L-homoserine. Succinyl-CoA + L-Homoserine <=> CoA + O-Succinyl-L-homoserine (R01777, EC 2.3.1.46). Catalysed by homoserine O-acetyltransferase/O-succinyltransferase: BOP93_24570.
* Succinate <=> Succinyl-CoA. ATP + Succinate + CoA <=> ADP + Orthophosphate + Succinyl-CoA (R00405, EC 6.2.1.5). Catalysed by succinyl-CoA synthetase alpha subunit: BOP93_08535.
* Succinate <=> Fumarate. Quinone + Succinate <=> Hydroquinone + Fumarate (R02164, EC 1.3.5.1). Catalysed by succinate dehydrogenase membrane anchor subunit: BOP93_08500.
* L-Threonine <=> Glycine. L-Threonine <=> Glycine + Acetaldehyde (R00751, EC 4.1.2.48). Catalysed by threonine aldolase: BOP93_19790.
* L-Threonine <=> 2-Oxobutanoate. L-Threonine <=> 2-Oxobutanoate + Ammonia (R00996, EC 4.3.1.19). Catalysed by threonine dehydratase: BOP93_24825.
* Penicillin <=> 6-Aminopenicillanate. Penicillin + H2O <=> Carboxylate + 6-Aminopenicillanate (R02170, EC 3.5.1.11). Catalysed by penicillin G amidase: BOP93_24890.
* AMP <=> ADP. ATP + AMP <=> 2 ADP (R00127, EC 2.7.4.3). Catalysed by adenylate kinase: BOP93_05935.
* L-Asparagine <=> L-Aspartate. L-Asparagine + H2O <=> L-Aspartate + Ammonia (R00485, EC 3.5.1.1, 3.5.1.38). Catalysed by L-asparaginase: BOP93_25960; glutamin-(asparagin-)ase: BOP93_16805.
* Sulfate <=> Adenylyl sulfate. ATP + Sulfate <=> Diphosphate + Adenylyl sulfate (R00529, EC 2.7.7.4). Catalysed by bifunctional enzyme CysN/CysC: BOP93_03600.
* L-Asparagine <=> L-Aspartate. ATP + L-Aspartate + L-Glutamine + H2O <=> AMP + Diphosphate + L-Asparagine + L-Glutamate (R00578, EC 6.3.5.4). Catalysed by asparagine synthase (glutamine-hydrolysing): BOP93_17735.
* N-Acetylornithine <=> L-Ornithine. N-Acetylornithine + H2O <=> Acetate + L-Ornithine (R00669, EC 3.5.1.16). Catalysed by acetylornithine deacetylase: BOP93_14705, BOP93_25000.
* Ethanol <=> Acetaldehyde. Ethanol + NADP+ <=> Acetaldehyde + NADPH + H+ (R00746, EC 1.1.1.2). Catalysed by alcohol dehydrogenase (NADP+): BOP93_19420.
* 5-Phosphoribosylamine <=> 5-Phospho-alpha-D-ribose 1-diphosphate. 5-Phosphoribosylamine + Diphosphate + L-Glutamate <=> L-Glutamine + 5-Phospho-alpha-D-ribose 1-diphosphate + H2O (R01072, EC 2.4.2.14). Catalysed by amidophosphoribosyltransferase: BOP93_16915.
* L-Leucine <=> 4-Methyl-2-oxopentanoate. L-Leucine + H2O + NAD+ <=> 4-Methyl-2-oxopentanoate + Ammonia + NADH + H+ (R01088, EC 1.4.1.9). Catalysed by leucine dehydrogenase: BOP93_04930.
* Butanoyl-CoA <=> Crotonoyl-CoA. Butanoyl-CoA + FAD <=> FADH2 + Crotonoyl-CoA (R01175, EC 1.3.8.7). Catalysed by acyl-CoA dehydrogenase: BOP93_15910.
* alpha-D-Glucose <=> beta-D-Glucose (R01602, EC 5.1.3.3). Catalysed by aldose 1-epimerase: BOP93_10130.
* beta-D-Glucose <=> beta-D-Glucose 6-phosphate. ATP + beta-D-Glucose <=> ADP + beta-D-Glucose 6-phosphate (R01600, EC 2.7.1.2). Catalysed by glucokinase: BOP93_20830.
* alpha-D-Glucose <=> alpha-D-Glucose 6-phosphate. ATP + alpha-D-Glucose <=> ADP + alpha-D-Glucose 6-phosphate (R01786, EC 2.7.1.2). Catalysed by glucokinase: BOP93_20830.
* (S)-3-Hydroxybutanoyl-CoA <=> Acetoacetyl-CoA. (S)-3-Hydroxybutanoyl-CoA + NAD+ <=> Acetoacetyl-CoA + NADH + H+ (R01975, EC 1.1.1.35). Catalysed by 3-hydroxyacyl-CoA dehydrogenase / enoyl-CoA hydratase / 3-hydroxybutyryl-CoA epimerase: BOP93_19330; 3-hydroxyacyl-CoA dehydrogenase / enoyl-CoA hydratase / 3-hydroxybutyryl-CoA epimerase / enoyl-CoA isomerase: BOP93_07460.
* N-Acetylornithine <=> N-Acetyl-L-glutamate 5-semialdehyde. N-Acetylornithine + 2-Oxoglutarate <=> N-Acetyl-L-glutamate 5-semialdehyde + L-Glutamate (R02283, EC 2.6.1.11). Catalysed by acetylornithine/N-succinyldiaminopimelate aminotransferase: BOP93_07715, BOP93_23840.
* Prunasin <=> Mandelonitrile. Prunasin + H2O <=> Mandelonitrile + D-Glucose (R02558, EC 3.2.1.21). Catalysed by beta-glucosidase: BOP93_16630.
* Prunasin <=> Amygdalin. Prunasin + D-Glucose <=> Amygdalin + H2O (R02985, EC 3.2.1.21). Catalysed by beta-glucosidase: BOP93_16630.
* (S)-3-Hydroxybutanoyl-CoA <=> Crotonoyl-CoA. (S)-3-Hydroxybutanoyl-CoA <=> Crotonoyl-CoA + H2O (R03026, EC 4.2.1.17). Catalysed by enoyl-CoA hydratase: BOP93_12555; 3-hydroxyacyl-CoA dehydrogenase / enoyl-CoA hydratase / 3-hydroxybutyryl-CoA epimerase: BOP93_19330; 3-hydroxyacyl-CoA dehydrogenase / enoyl-CoA hydratase / 3-hydroxybutyryl-CoA epimerase / enoyl-CoA isomerase: BOP93_07460.
* (S)-2-Methylbutanoyl-CoA <=> 2-Methylbut-2-enoyl-CoA. (S)-2-Methylbutanoyl-CoA + Acceptor <=> 2-Methylbut-2-enoyl-CoA + Reduced acceptor (R03172, EC 1.3.8.7). Catalysed by acyl-CoA dehydrogenase: BOP93_15910.
* Links (S)-2-Methylbutanoyl-CoA and CoA. (S)-2-Methylbutanoyl-CoA + Enzyme N6-(dihydrolipoyl)lysine <=> CoA + [Dihydrolipoyllysine-residue (2-methylpropanoyl)transferase] S-(2-methylbutanoyl)dihydrolipoyllysine (R03174, EC 2.3.1.168). Catalysed by 2-oxoisovalerate dehydrogenase E2 component (dihydrolipoyl transacylase): BOP93_16315.
* 5'-Phosphoribosyl-N-formylglycinamide <=> 2-(Formamido)-N1-(5'-phosphoribosyl)acetamidine. ATP + 5'-Phosphoribosyl-N-formylglycinamide + L-Glutamine + H2O <=> ADP + Orthophosphate + 2-(Formamido)-N1-(5'-phosphoribosyl)acetamidine + L-Glutamate (R04463, EC 6.3.5.3). Catalysed by phosphoribosylformylglycinamidine synthase: BOP93_21155.
* (2S,3S)-3-Hydroxy-2-methylbutanoyl-CoA <=> 2-Methylacetoacetyl-CoA. (2S,3S)-3-Hydroxy-2-methylbutanoyl-CoA + NAD+ <=> 2-Methylacetoacetyl-CoA + NADH + H+ (R04203, EC 1.1.1.35). Catalysed by 3-hydroxyacyl-CoA dehydrogenase / enoyl-CoA hydratase / 3-hydroxybutyryl-CoA epimerase: BOP93_19330; 3-hydroxyacyl-CoA dehydrogenase / enoyl-CoA hydratase / 3-hydroxybutyryl-CoA epimerase / enoyl-CoA isomerase: BOP93_07460.
* (2S,3S)-3-Hydroxy-2-methylbutanoyl-CoA <=> 2-Methylbut-2-enoyl-CoA. (2S,3S)-3-Hydroxy-2-methylbutanoyl-CoA <=> 2-Methylbut-2-enoyl-CoA + H2O (R04204, EC 4.2.1.17). Catalysed by enoyl-CoA hydratase: BOP93_12555; 3-hydroxyacyl-CoA dehydrogenase / enoyl-CoA hydratase / 3-hydroxybutyryl-CoA epimerase: BOP93_19330; 3-hydroxyacyl-CoA dehydrogenase / enoyl-CoA hydratase / 3-hydroxybutyryl-CoA epimerase / enoyl-CoA isomerase: BOP93_07460.
* 2-Octaprenyl-6-methoxy-1,4-benzoquinone <=> 2-Octaprenyl-3-methyl-6-methoxy-1,4-benzoquinone. 2-Octaprenyl-6-methoxy-1,4-benzoquinone + S-Adenosyl-L-methionine <=> 2-Octaprenyl-3-methyl-6-methoxy-1,4-benzoquinone + S-Adenosyl-L-homocysteine (R04990). Catalysed by demethylmenaquinone methyltransferase / 2-methoxy-6-polyprenyl-1,4-benzoquinol methylase: BOP93_01790.
* Enzyme N6-(dihydrolipoyl)lysine + NAD+ <=> Enzyme N6-(lipoyl)lysine + NADH + H+ (R07618, EC 1.8.1.4). Catalysed by dihydrolipoyl dehydrogenase: BOP93_08525.

## Modules complete in this genome
* Lysine biosynthesis, DAP aminotransferase pathway, aspartate => lysine (M00527)
* Valine/isoleucine biosynthesis, pyruvate => valine / 2-oxobutanoate => isoleucine (M00019)
* Cysteine biosynthesis, serine => cysteine (M00021)
* Shikimate pathway, phosphoenolpyruvate + erythrose-4P => chorismate (M00022)
* Tryptophan biosynthesis, chorismate => tryptophan (M00023)
* Riboflavin biosynthesis, plants and bacteria, GTP => riboflavin/FMN/FAD (M00125)
* Histidine biosynthesis, PRPP => histidine (M00026)
* Ubiquinone biosynthesis, prokaryotes, chorismate (+ polyprenyl-PP) => ubiquinol (M00117)
* Heme biosynthesis, plants and bacteria, glutamate => heme (M00121)
* C5 isoprenoid biosynthesis, non-mevalonate pathway (M00096)
* Leucine biosynthesis, 2-oxoisovalerate => 2-oxoisocaproate (M00432)
* dTDP-L-Rha biosynthesis, Glc-1P => dTDP-L-Rha (M00793)
